I46 (AGStecher/OMM12-Resource): phosphatidylcholine biosynthesis II
Organism: [Clostridium] innocuum
9 reactions and 2 genes.

1. CTP:choline-phosphate cytidylyltransferase, EC 2.7.7.15
   CTP + Phosphocholine <-> PPi + CDPcholine  (cytosol)

2. CDP-choline:1,2-diacyl-sn-glycerol cholinephosphotransferase, EC 2.7.8.2, 2.7.8.16
   CDPcholine + 1,2-Diacyl-sn-glycerol -> H+ + CMP + Lecithin  (cytosol)
   Genes: QQR24701_1

3. CDP-choline:1-alkyl-2-acetylglycerol cholinephosphotransferase, EC 2.7.8.2, 2.7.8.16
   CDPcholine + 1-Alkyl-2-acetyl-sn-glycerol <-> H+ + CMP + 2-Acetyl-1-alkyl-sn-glycero-3-phosphocholine  (cytosol)
   Genes: QQR24701_1

4. rxn07266, EC 2.7.8.2, 2.7.8.16
   CDPcholine + 1-Alkyl-2-acylglycerol <-> H+ + CMP + 1-Radyl-2-acyl-sn-glycero-3-phosphocholine  (cytosol)
   Genes: QQR24701_1

5. CTP:choline-phosphate cytidylyltransferase, EC 2.7.7.15
   CTP + 2-Trimethylaminoethylphosphonate <-> PPi + CMP-2-trimethylaminoethylphosphonate  (cytosol)

6. CMP-N-trimethyl-2-aminoethylphosphonate:1,2-diacylglycerol cholinephosphotransferase, EC 2.7.8.2, 2.7.8.16
   CMP-2-trimethylaminoethylphosphonate + 1,2-Diacyl-sn-glycerol <-> H+ + CMP + Diacylglyceryl-2-trimethylaminoethylphosphonate  (cytosol)
   Genes: QQR24701_1

7. S-Adenosyl-L-methionine:ethanolamine-phosphate N-methyltransferase, EC 2.1.1.103
   S-Adenosyl-L-methionine + Phosphoethanolamine <-> H+ + S-Adenosyl-homocysteine + N-Methylethanolamine phosphate  (cytosol)
   Genes: QQR25017_1

8. S-Adenosyl-L-methionine:phosphodimethylethanolamine N-methyltransferase, EC 2.1.1.103
   H+ + S-Adenosyl-homocysteine + Phosphocholine -> S-Adenosyl-L-methionine + Phosphodimethylethanolamine  (cytosol)
   Genes: QQR25017_1

9. S-Adenosyl-L-methionine:methylethanolamine phosphate N-methyltransferase, EC 2.1.1.103
   S-Adenosyl-L-methionine + N-Methylethanolamine phosphate -> H+ + S-Adenosyl-homocysteine + Phosphodimethylethanolamine  (cytosol)
   Genes: QQR25017_1